Organism: Escherichia coli (strain ATCC 55124 / KO11)
Category: Metabolite Pathway / Metabolic
Propagated by homology from SMP0631271

Description
Phospholipids are membrane components in E. coli. The major phospholipids of E. coli are phosphatidylethanolamine, phosphatidylglycerol, and cardiolipin. All phospholipids contain sn-glycerol-3-phosphate esterified with fatty acids at the sn-1 and sn-2 positions. The reaction starts from a glycerone phosphate (dihydroxyacetone phosphate) produced in glycolysis. The glycerone phosphate is transformed into an sn-glycerol 3-phosphate (glycerol 3 phosphate) by NADPH-driven glycerol-3-phosphate dehydrogenase. sn-Glycerol 3-phosphate is transformed to a 1-acyl-sn-glycerol 3-phosphate (lysophosphatidic acid). This can be achieved by an sn-glycerol-3-phosphate acyltransferase that interacts either with a long-chain acyl-CoA or with an acyl-[acp]. The 1-acyl-sn-glycerol 3-phosphate is transformed into a 1,2-diacyl-sn-glycerol 3-phosphate (phosphatidic acid) through a 1-acylglycerol-3-phosphate O-acyltransferase. This compound is then converted into a CPD-diacylglycerol through a CTP phosphatidate cytididyltransferase. CPD-diacylglycerol can be transformed either into an L-1-phosphatidylserine or an L-1-phosphatidylglycerol-phosphate through a phosphatidylserine synthase or a phosphatidylglycerophosphate synthase, respectively. The L-1-phosphatidylserine transforms into L-1-phosphatidylethanolamine through a phosphatidylserine decarboxylase. On the other hand, L-1-phosphatidylglycerol-phosphate gets transformed into an L-1-phosphatidyl-glycerol through a phosphatidylglycerophosphatase. These 2 products combine to produce a cardiolipin and an ethanolamine. The L-1 phosphatidyl-glycerol can also interact with cardiolipin synthase resulting in a glycerol and a cardiolipin.

Pathway: Cardiolipin Biosynthesis CL(10:0(3-OH)/18:1(9Z)/10:0(3-OH)/18:1(9Z)) (SMP0670900)